MetaCyc:L-glutamate biosynthesis V in an organism or community that the file does not name
Subsystem of Model Exported from COBRA Toolbox (emilpaulitz/PCM), a genome-scale metabolic model of an organism or community that the file does not name. It holds 3 reactions and 3 genes.

1. L-glutamate:ferredoxin oxidoreductase (transaminating), EC 1.4.7.1
   alpha-Ketoglutarate, 2-Oxoglutarate + Glutamine + 2 H+, proton + 2 Reduced ferredoxin => 2 Glutamate + 2 Oxidized ferredoxin  (chloroplast)
   Genes: ATShahdara_2G39290

2. L-glutamate:ferredoxin oxidoreductase (transaminating), EC 1.4.7.1
   alpha-Ketoglutarate, 2-Oxoglutarate + Glutamine + 2 H+, proton + 2 Reduced ferredoxin => 2 Glutamate + 2 Oxidized ferredoxin  (chloroplast)
   Genes: ATShahdara_5G12990

3. L-glutamate:ferredoxin oxidoreductase (transaminating), EC 1.4.7.1
   alpha-Ketoglutarate, 2-Oxoglutarate + Glutamine + 2 H+, proton + 2 Reduced ferredoxin => 2 Glutamate + 2 Oxidized ferredoxin  (chloroplast)
   Genes: ATShahdara_5G52290